Cofactor and Prosthetic Group Biosynthesis in Burkholderia gladioli
Subsystem of Burkholderia.gladioli_20_model (LanCong07/maize), a genome-scale metabolic model of Burkholderia gladioli. It holds 14 reactions.
The model file names no subsystems; reactions are grouped by the subsystem or pathway that their identifiers have in BiGG, VMH, KEGG or MetaCyc, so a group may be only a fragment of its pathway.

1. 4-amino-2-methyl-5-phosphomethylpyrimidine synthetase (AMPMS2)
   5-amino-1-(5-phospho-D-ribosyl)imidazole + H2O + NAD+ => 4-Amino-2-methyl-5-phosphomethylpyrimidine + 2 Formate + 3 H+ + NADH  (cytosol)

2. Phosphomethylpyrimidine kinase (PMPK), EC 2.7.4.7
   4-Amino-2-methyl-5-phosphomethylpyrimidine + ATP => 2-Methyl-4-amino-5-hydroxymethylpyrimidine diphosphate + ADP  (cytosol)

3. Thiamine-phosphate diphosphorylase (TMPPP), EC 2.5.1.3
   2-Methyl-4-amino-5-hydroxymethylpyrimidine diphosphate + 4-Methyl-5-(2-phosphoethyl)-thiazole + H+ => Diphosphate + Thiamin monophosphate  (cytosol)

4. Thiamine-phosphate kinase (TMPK), EC 2.7.4.16
   ATP + Thiamin monophosphate => ADP + Thiamine diphosphate  (cytosol)

5. MNXR18583 (DMBI)
   Reduced FMN + NADH + O2 <=> H+ + Barbiturate + 5,6-Dimethylbenzimidazole + D-Erythrose 4-phosphate + H2O + NAD+  (cytosol)

6. 1-deoxy-D-xylulose 5-phosphate synthase (DXPS), EC 2.2.1.7
   Glyceraldehyde 3-phosphate + H+ + Pyruvate => CO2 + 1-deoxy-D-xylulose 5-phosphate  (cytosol)

7. Isopentenyl-diphosphate D-isomerase (IPDDI), EC 5.3.3.2
   Isopentenyl diphosphate <=> Dimethylallyl diphosphate  (cytosol)

8. Dimethylallyltranstransferase (DMATT), EC 2.5.1.1
   Dimethylallyl diphosphate + Isopentenyl diphosphate => Geranyl diphosphate + Diphosphate  (cytosol)

9. Geranyltranstransferase (GRTT), EC 2.5.1.10
   Geranyl diphosphate + Isopentenyl diphosphate => Farnesyl diphosphate + Diphosphate  (cytosol)

10. Octaprenyl pyrophosphate synthase (OCTDPS), EC 2.5.1.90
   Farnesyl diphosphate + 5 Isopentenyl diphosphate => All-trans-Octaprenyl diphosphate + 5 Diphosphate  (cytosol)

11. 1,4-dihydroxy-2-naphthoate octaprenyltransferase (DHNAOT4), EC 2.5.1.74
   1,4-Dihydroxy-2-naphthoate + H+ + All-trans-Octaprenyl diphosphate => 2-Demethylmenaquinol 8 + CO2 + Diphosphate  (cytosol)

12. S-adenosylmethione:2-demthylmenaquinole methyltransferase (menaquinone 8) (AMMQLT8), EC 2.1.1.163
   2-Demethylmenaquinol 8 + S-Adenosyl-L-methionine => S-Adenosyl-L-homocysteine + H+ + Menaquinol 8  (cytosol)

13. Naphthoate synthase (NPHS), EC 4.1.3.36
   O-Succinylbenzoyl-CoA => CoA + 1,4-Dihydroxy-2-naphthoate  (cytosol)

14. Pyridoxal 5-phosphate synthase (PYDXS), EC 4.3.3.6
   Glyceraldehyde 3-phosphate + L-Glutamine + D-Ribulose 5-phosphate <=> L-Glutamate + 3 H2O + H+ + Phosphate + Pyridoxal 5'-phosphate  (cytosol)